C4 photosynthetic carbon assimilation cycle, PEPCK type in an organism or community that the file does not name
Subsystem of AedesFastafaa_SEED_model (natJimenez/eukaryo_methods), a genome-scale metabolic model of an organism or community that the file does not name. It holds 3 reactions.
The model file names no subsystems; reactions are grouped by the subsystem or pathway that their identifiers have in BiGG, VMH, KEGG or MetaCyc, so a group may be only a fragment of its pathway.

1. transport of PEP d0 (rxn27360_d0)
   Phosphoenolpyruvate [stroma_0] ⇌ Phosphoenolpyruvate [cytosol_0]
   Genes: unknown gene

2. transport of PEP m0 (rxn27360_m0)
   Phosphoenolpyruvate [mitochondria_0] ⇌ Phosphoenolpyruvate [cytosol_0]
   Genes: unknown gene

3. transport of PEP x0 (rxn27360_x0)
   Phosphoenolpyruvate [peroxisome_0] ⇌ Phosphoenolpyruvate [cytosol_0]
   Genes: unknown gene